Phosphatidylethanolamine Biosynthesis PE(20:3(8Z,11Z,14Z)/18:3(9Z,12Z,15Z)) (PW133164)

Organism: Mus musculus
Category: Metabolic
Propagated by homology from PW016401

Reactions among these elements
1. Ethanolamine + Adenosine triphosphate => O-Phosphoethanolamine + Adenosine diphosphate + Hydrogen Ion; catalyst: Choline/ethanolamine kinase (Chka)
2. Cytidine triphosphate + O-Phosphoethanolamine => Pyrophosphate + CDP-ethanolamine; catalyst: Ethanolamine-phosphate cytidylyltransferase (Pcyt2)
3. CDP-ethanolamine + DG(20:3(8Z,11Z,14Z)/18:3(9Z,12Z,15Z)/0:0) => Cytidine monophosphate + PE(20:3(8Z,11Z,14Z)/18:3(9Z,12Z,15Z)); catalyst: Choline/ethanolaminephosphotransferase
4. PC(20:3(8Z,11Z,14Z)/18:3(9Z,12Z,15Z)) + L-Serine => Choline + PS(20:3(8Z,11Z,14Z)/18:3(9Z,12Z,15Z)); catalyst: Phosphatidylserine synthase
5. PS(20:3(8Z,11Z,14Z)/18:3(9Z,12Z,15Z)) => PE(20:3(8Z,11Z,14Z)/18:3(9Z,12Z,15Z)) + Carbon dioxide; catalyst: Phosphatidylserine decarboxylase

Proteins
Ethanolamine-phosphate cytidylyltransferase (Pcyt2, Q922E4)

Metabolites
Adenosine diphosphate; Adenosine triphosphate; Carbon dioxide; CDP-ethanolamine; Choline; Cytidine monophosphate; Cytidine triphosphate; DG(20:3(8Z,11Z,14Z)/18:3(9Z,12Z,15Z)/0:0); Ethanolamine; Hydrogen Ion; L-Serine; O-Phosphoethanolamine; PC(20:3(8Z,11Z,14Z)/18:3(9Z,12Z,15Z)); PE(20:3(8Z,11Z,14Z)/18:3(9Z,12Z,15Z)); Phosphatidylcholine; PS(20:3(8Z,11Z,14Z)/18:3(9Z,12Z,15Z)); Pyrophosphate

Summary
Phosphatidylethanolamines (PE) are a class of phospholipids that incorporate a phosphoric acid headgroup into a diacylglycerol backbone. They are the second most abundant phospholipid in eukaryotic cell membranes, and contrary to phosphatidylcholine, it is concentrated with phosphatidylserine in the cell membrane's inner leaflet. In Homo sapiens, there exist two phosphatidylethanolamine biosynthesis pathways. In the visualization, all enzymes that are dark green in colour are membrane-localized. The first pathway synthesizes phosphatidylethanolamine from ethanolamine via the Kennedy pathway. First, the cytosol-localized enzyme choline/ethanolamine kinase catalyzes the conversion of choline into phosphocholine. Second, choline-phosphate cytidylyltransferase, localized to the endoplasmic reticulum membrane, catalyzes the conversion of phosphocholine to CDP-choline. Last, choline/ethanolaminephosphotransferase catalyzes phosphatidylcholine biosynthesis from CDP-choline. It requires either magnesium or manganese ions as cofactors. Phosphatidylethanolamine is also synthesized from phosphatidylserine at the mitochondrial inner membrane by phosphatidylserine decarboxylase. Phosphatidylserine, itself, is synthesized using a base-exchange reaction with phosphatidylcholine. This reaction is catalyzed by phosphatidylserine synthase which is located in the endoplasmic reticulum membrane.